starch degradation III in an organism or community that the file does not name
Subsystem of filtered-Reactions.tbl (DriesClose/Validation-PaRMMoSaHN), a genome-scale metabolic model of an organism or community that the file does not name. It holds 9 reactions and 7 genes.

1. D-Ribose 1,5-phosphomutase (rxn00778_c0), EC 5.4.2.7, 2.7.5.6
   Ribose 1-phosphate <-> ribose-5-phosphate  (cytosol)
   Genes: BPNJPA_00425 or BPNJPA_02975
   MetaNetX MNXR106810

2. alpha-D-Hexose 1-phosphate 1,6-phosphomutase (rxn02379_c0), EC 5.4.2.2, 2.7.5.1
   alpha-D-Hexose 1-phosphate <-> alpha-D-Hexose 6-phosphate  (cytosol)
   Genes: BPNJPA_02975
   KEGG R03319; MetaNetX MNXR108091

3. 1,4-alpha-D-Glucan:orthophosphate alpha-D-glucosyltransferase (rxn06096_c0), EC 2.4.1.1
   Phosphate + Starch -> Glucose-1-phosphate + Amylose  (cytosol)
   Genes: BPNJPA_01010 or BPNJPA_01015 or BPNJPA_03640

4. alpha-D-Glucose 1-phosphate 1,6-phosphomutase (rxn00704_c0), EC 5.4.2.2, 2.7.5.1
   Glucose-1-phosphate <-> D-glucose-6-phosphate  (cytosol)
   Genes: BPNJPA_02975
   KEGG R08639; MetaNetX MNXR102548

5. glycogen phosphorylase (rxn10363_c0), EC 2.4.1.1
   Phosphate + branching glycogen <-> Glucose-1-phosphate + glycogen(n-1)branch  (cytosol)
   Genes: BPNJPA_01010 or BPNJPA_01015 or BPNJPA_03640

6. alpha-D-glucose 1,6-phosphomutase (rxn12204_c0), EC 5.4.2.2, 2.7.5.1
   Glucose-1-phosphate <-> beta-D-Glucose 6-phosphate  (cytosol)
   Genes: BPNJPA_02975

7. Cyclomaltodextrin dextrin-hydrolase (decyclizing) (rxn06316_c0), EC 3.2.1.54, 3.2.1.12, 3.2.1.13
   H2O + Cyclomaltodextrin <-> Maltodextrin  (cytosol)
   Genes: BPNJPA_01005 or BPNJPA_04510
   KEGG R03122, R06160; MetaNetX MNXR107962

8. D-Ribose 1,5-phosphomutase (rxn15115_c0), EC 5.4.2.7, 2.7.5.6
   Ribose 1-phosphate <-> alpha-D-Ribose 5-phosphate  (cytosol)
   Genes: BPNJPA_00425 or BPNJPA_02975

9. R06185 (rxn15594_c0), EC 2.4.1.1
   Phosphate + Dextrin -> Glucose-1-phosphate + Amylose  (cytosol)
   Genes: BPNJPA_01010 or BPNJPA_01015 or BPNJPA_03640

Genes: BPNJPA_02975, BPNJPA_00425, BPNJPA_01010, BPNJPA_01015, BPNJPA_03640, BPNJPA_01005, BPNJPA_04510